P3_B3 (Mvgnu/glyclact): Reactions with no subsystem
Organism: an organism or community that the file does not name
21 reactions and 16 genes.

reaction | equation | compartment | EC | gene rule | PMID
ACOAD4: Acyl-CoA dehydrogenase (decanoyl-CoA) | Decanoyl-CoA (n-C10:0CoA) + NAD+ => Trans-Dec-2-enoyl-CoA + H+ + NADH | cytosol | 1.3.99.3 | KONNABIK_04247 | -
ACOAD5: Acyl-CoA dehydrogenase (dodecanoyl-CoA) | Dodecanoyl-CoA (n-C12:0CoA) + NAD+ => Trans-Dodec-2-enoyl-CoA + H+ + NADH | cytosol | - | KONNABIK_04247 | -
ADSELR: Phosphoadenylyl selenate reductase  thioredoxin | 3'-Phosphoadenylylselenate + Reduced thioredoxin => 2 H+ + Adenosine 3',5'-bisphosphate + Selenite + Oxidized thioredoxin | cytosol | - | KONNABIK_01283 or KONNABIK_01528 | -
ALCDpp: Alcohol dehydrogenase  forward rxn  ethanol   acetaldehyde | Ethanol + Pyrroloquinoline-quinone => Acetaldehyde + Reduced pyrroloquinoline-quinone | periplasm | - | - | -
AMPD2: AMP deaminase | AMP + H2O => IMP + Ammonia | cytosol | - | KONNABIK_03297 | -
FLDR: Flavodoxin reductase (NADPH) | Flavodoxin (oxidized) - obsolete + H+ + NADPH => Flavodoxin (reduced) - obsolete + NADP+ | cytosol | 1.19.1.1 | KONNABIK_03632 or (KONNABIK_02504 and KONNABIK_04180) or (KONNABIK_03632 and KONNABIK_04180) | -
FRDx: Fumarate reductase NADH | Fumarate + H+ + NADH => NAD+ + Succinate | cytosol | - | KONNABIK_00314 | -
GRXR: Glutaredoxin reductase | Glutaredoxin (oxidized) + 2 Reduced glutathione => Glutaredoxin (reduced) + Oxidized glutathione | cytosol | 1.8.4.2 | KONNABIK_02767 or KONNABIK_03044 or KONNABIK_03857 or KONNABIK_04222 | -
NADHPO: NADH peroxidase | Hydrogen peroxide + H+ + NADH => 2 H2O + NAD+ | cytosol | 1.11.1.1 | KONNABIK_01422 and KONNABIK_01423 | -
PPTHpp: Phosphonate hydrogenase (periplasm) | H2O + Phosphonate => Hydrogen + Phosphate | periplasm | - | KONNABIK_01658 | -
aratyr1: Aromatic amino acid aminotransferase tyrosine | 4-Methyl-2-oxopentanoate + L-Tyrosine <=> 3-(4-Hydroxyphenyl)pyruvate + L-Leucine | cytosol | - | KONNABIK_00818 | -
aratyr2: Aromatic amino acid aminotransferase tyrosine | (S)-3-Methyl-2-oxopentanoate + L-Tyrosine <=> 3-(4-Hydroxyphenyl)pyruvate + L-Isoleucine | cytosol | - | KONNABIK_00818 | -
aratyr3: Aromatic amino acid aminotransferase tyrosine | Phenylpyruvate + L-Tyrosine <=> 3-(4-Hydroxyphenyl)pyruvate + L-Phenylalanine | cytosol | - | KONNABIK_00818 | -
aratyr4: Aromatic amino acid aminotransferase tyrosine | Indolepyruvate + L-Tyrosine <=> 3-(4-Hydroxyphenyl)pyruvate + L-Tryptophan | cytosol | - | KONNABIK_00818 | -
araphe3: Aromatic amino acid aminotransferase phenylalanine | Indolepyruvate + L-Phenylalanine <=> Phenylpyruvate + L-Tryptophan | cytosol | - | KONNABIK_00818 | -
araphe1: Aromatic amino acid aminotransferase phenylalanine | 4-Methyl-2-oxopentanoate + L-Phenylalanine <=> L-Leucine + Phenylpyruvate | cytosol | - | KONNABIK_00818 | -
aratry1: Aromatic amino acid aminotransferase tryptophan | 4-Methyl-2-oxopentanoate + L-Tryptophan <=> Indolepyruvate + L-Leucine | cytosol | - | KONNABIK_00818 | -
aratry2: Aromatic amino acid aminotransferase tryptophan | (S)-3-Methyl-2-oxopentanoate + L-Tryptophan <=> L-Isoleucine + Indolepyruvate | cytosol | - | KONNABIK_00818 | -
araphe2: Aromatic amino acid aminotransferase phenylalanine | (S)-3-Methyl-2-oxopentanoate + L-Phenylalanine <=> L-Isoleucine + Phenylpyruvate | cytosol | - | KONNABIK_00818 | -
Growth: Biomass reaction | 0.000223 10-Formyltetrahydrofolate + 0.513689 L-Alanine + 0.000223 S-Adenosyl-L-methionine + 0.295792 L-Arginine + 0.241055 L-Asparagine + 0.241055 L-Aspartate + 54.1248 ATP + 0.005205 Calcium + 0.005205 Chloride + 0.000576 CoA + 0.0001 Co2+ + 0.133508 CTP + 0.000709 Copper + 0.09158 L-Cysteine + 0.026166 DATP + 0.027017 DCTP + 0.027017 DGTP + 0.026166 DTTP + 0.000223 FAD + 0.006715 Fe2+ + 0.007808 Iron (Fe3+) + 0.26316 L-Glutamine + 0.26316 L-Glutamate + 0.612638 Glycine + 0.215096 GTP + 48.6015 H2O + 0.094738 L-Histidine + 0.290529 L-Isoleucine + 0.195193 Potassium + 0.450531 L-Leucine + 0.343161 L-Lysine + 0.153686 L-Methionine + 0.008675 Magnesium + 0.000223 5,10-Methylenetetrahydrofolate + 0.000691 Manganese + 0.0001 Menaquinol 8 + 0.001831 NAD+ + 0.000447 NADP+ + 0.185265 L-Phenylalanine + 0.221055 L-Proline + 0.000223 Pyridoxal 5'-phosphate + 0.000223 Riboflavin C17H20N4O6 + 0.215792 L-Serine + 0.004338 Sulfate + 0.000223 5,6,7,8-Tetrahydrofolate + 0.000223 Thiamine diphosphate + 0.253687 L-Threonine + 0.056843 L-Tryptophan + 0.137896 L-Tyrosine + 0.1 Undecaprenyl-diphospho-N-acetylmuramoyl-(N-acetylglucosamine)-L-ala-D-glu-meso-2,6-diaminopimeloyl-D-ala-D-ala + 0.144104 UTP + 0.423162 L-Valine + 0.000341 Zinc => 53.95 ADP + 53.95 H+ + 53.9457 Phosphate + 0.773903 Diphosphate | cytosol | - | - | -
PHEOR: L-phenylalanine oxidoreductase (decarboxylating) | O2 + L-Phenylalanine => CO2 + H2O + 2 Phenylacetamide | cytosol | - | - | -

Genes: KONNABIK_04247, KONNABIK_01283, KONNABIK_01528, KONNABIK_03297, KONNABIK_03632, KONNABIK_02504, KONNABIK_04180, KONNABIK_00314, KONNABIK_02767, KONNABIK_03044, KONNABIK_03857, KONNABIK_04222, KONNABIK_01422, KONNABIK_01423, KONNABIK_01658, KONNABIK_00818